Ubiquinone and other terpenoid-quinone biosynthesis in Yarrowia lipolytica CLIB122
Subsystem of Model Exported from COBRA Toolbox (Ampholyt/ppa-yli-comparison), a genome-scale metabolic model of Yarrowia lipolytica CLIB122. It holds 10 reactions and 10 genes.

1. 3-hexaprenyl-4,5-dihydroxybenzoate hydroxylase (43)
   3-hexaprenyl-4-hydroxybenzoic acid + 0.5 oxygen => 3-hexaprenyl-4,5-dihydroxybenzoic acid  (cytoplasm)

2. 4-hydroxybenzoate formation (70)
   H2O + 4-hydroxybenzoyl-CoA => H+_p+1 + CoA + 4-hydroxybenzoate  (cytoplasm)

3. hydroxybenzoate octaprenyltransferase (555)
   4-hydroxybenzoate + hexaprenyl diphosphate => diphosphate + 3-hexaprenyl-4-hydroxybenzoic acid  (cytoplasm)
   Genes: YALI0F05610g

4. 3-hexaprenyl-4-hydroxy-5-methoxybenzoate decarboxylase (44)
   H+_p+1 + 3-hexaprenyl-4-hydroxy-5-methoxybenzoic acid => CO2 + 2-hexaprenyl-6-methoxyphenol  (cytoplasm)

5. 2-hexaprenyl-6-methoxyphenol monooxygenase (22)
   2-hexaprenyl-6-methoxyphenol + oxygen => H2O + 2-hexaprenyl-6-methoxy-1,4-benzoquinone  (cytoplasm)
   Genes: YALI0F27247g and YALI0B15664g and YALI0A09042g and YALI0F27313g and YALI0C18205g and YALI0B15884g and YALI0E15224g

6. 2-hexaprenyl-6-methoxy-1,4-benzoquinone methyltransferase (21)
   2-hexaprenyl-6-methoxy-1,4-benzoquinone + S-adenosyl-L-methionine => H+_p+1 + 2-hexaprenyl-6-methoxy-3-methyl-1,4-benzoquinone + S-adenosyl-L-homocysteine  (cytoplasm)
   Genes: YALI0F27247g and YALI0B15664g and YALI0A09042g and YALI0F27313g and YALI0C18205g and YALI0B15884g and YALI0E15224g

7. hexaprenyldihydroxybenzoate methyltransferase (532)
   H+_p+1 + S-adenosyl-L-methionine + 2-hexaprenyl-5-hydroxy-6-methoxy-3-methyl-1,4-benzoquinone => S-adenosyl-L-homocysteine + ubiquinol-6  (cytoplasm)
   Genes: YALI0F27247g and YALI0B15664g and YALI0A09042g and YALI0F27313g and YALI0C18205g and YALI0B15884g and YALI0E15224g

8. quinone oxidoreductase (963)
   H+_p+1 + NADH + 2-hexaprenyl-6-methoxy-3-methyl-1,4-benzoquinone + oxygen => H2O + NAD + 2-hexaprenyl-5-hydroxy-6-methoxy-3-methyl-1,4-benzoquinone  (cytoplasm)
   Genes: YALI0F27247g and YALI0B15664g and YALI0A09042g and YALI0F27313g and YALI0C18205g and YALI0B15884g and YALI0E15224g

9. CAAX farnesyltransferase (249)
   4-hydroxybenzoate + nonaprenyl diphosphate <=> 2 H+_p+1 + diphosphate + nonaprenyl 4-hydroxybenzoate  (cytoplasm)
   Genes: YALI0D14762g and YALI0B16126g

10. S-adenosyl-L-methionine:3-hexaprenyl-4,5-dihydroxylate O-methyltransferase (985)
   S-adenosyl-L-methionine + 3-hexaprenyl-4,5-dihydroxybenzoic acid => H+_p+1 + S-adenosyl-L-homocysteine + 3-hexaprenyl-4-hydroxy-5-methoxybenzoic acid  (cytoplasm)
   Genes: YALI0F27247g and YALI0B15664g and YALI0A09042g and YALI0F27313g and YALI0C18205g and YALI0B15884g and YALI0E15224g